Generated by homology with MetaCyc database (JunGeng/Microbiota-D3): CDP-diacylglycerol biosynthesis III
Organism: Bacteroides uniformis ATCC 8492
3 reactions and 3 genes.

reaction | equation | compartment | EC | gene rule | PMID
glycerol-3-phosphate dehydrogenase | glycerone phosphate + NADH-P-OR-NOP + H+ => sn-glycerol 3-phosphate + NAD(P)+ | system | 1.1.1.94 | QWU49_RS19020 | -
1-acylglycerol-3-phosphate acyltransferase;lysophosphatidate acyltransferase;acyl-[acp]:1-acyl-sn-glycerol-3-phosphate 2-O-acyltransferase;1-acyl-sn-gylcerol-3-phosphate acyl transferase | Acyl-[acyl-carrier protein] + ACYL-SN-GLYCEROL-3P => Acyl carrier protein + 1-acyl-2-hexadecenoyl-sn-glycero-3-phosphate | system | 2.3.1.51 | QWU49_RS11225 | -
phosphatidate cytidylyltransferase;CTP:phosphatidate cytidyltransferase;CDP-diacylglycerol synthase | CTP + 1-acyl-2-hexadecenoyl-sn-glycero-3-phosphate + H+ => CDP-DAG + diphosphate | system | 2.7.7.41 | QWU49_RS07970 | -

Genes: QWU49_RS19020, QWU49_RS07970, QWU49_RS11225